Cardiolipin Biosynthesis CL(a-13:0/a-15:0/i-14:0/i-18:0)[rac] (SMP0360415)

Organism: Homo sapiens
Category: Metabolite Pathway / Metabolic

Summary:
Cardiolipin (CL) is an important component of the inner mitochondrial membrane where it constitutes about 20% of the total lipid composition. It is essential for the optimal function of numerous enzymes that are involved in mitochondrial energy metabolism (Wikipedia). Cardiolipin biosynthesis occurs mainly in the mitochondria, but there also exists an alternative synthesis route for CDP-diacylglycerol that takes place in the endoplasmic reticulum. This second route may supplement this pathway. All membrane-localized enzymes are coloured dark green in the image. First, dihydroxyacetone phosphate (or glycerone phosphate) from glycolysis is used by the cytosolic enzyme glycerol-3-phosphate dehydrogenase [NAD(+)] to synthesize sn-glycerol 3-phosphate. Second, the mitochondrial outer membrane enzyme glycerol-3-phosphate acyltransferase esterifies an acyl-group to the sn-1 position of sn-glycerol 3-phosphate to form 1-acyl-sn-glycerol 3-phosphate (lysophosphatidic acid or LPA). Third, the enzyme 1-acyl-sn-glycerol-3-phosphate acyltransferase converts LPA into phosphatidic acid (PA or 1,2-diacyl-sn-glycerol 3-phosphate) by esterifying an acyl-group to the sn-2 position of the glycerol backbone. PA is then transferred to the inner mitochondrial membrane to continue cardiolipin synthesis. Fourth, magnesium-dependent phosphatidate cytidylyltransferase catalyzes the conversion of PA into CDP-diacylglycerol. Fifth, CDP-diacylglycerol--glycerol-3-phosphate 3-phosphatidyltransferase synthesizes phosphatidylglycerophosphate (PGP). Sixth, phosphatidylglycerophosphatase and protein-tyrosine phosphatase dephosphorylates PGP to form phosphatidylglycerol (PG). Last, cardiolipin synthase catalyzes the synthesis of cardiolipin by transferring a phosphatidyl group from a second CDP-diacylglycerol to PG. It requires a divalent metal cation cofactor.

Reactions among these elements:
1. Dihydroxyacetone phosphate + NADH => Glycerol 3-phosphate + NAD; enzyme: Glycerol-3-phosphate dehydrogenase [NAD(+)], cytoplasmic (GPD1)
2. Anteisotridecanoyl-CoA + Glycerol 3-phosphate => Coenzyme A + LysoPA(a-13:0/0:0); enzyme: Glycerol-3-phosphate acyltransferase (GPAM)
3. LysoPA(a-13:0/0:0) + Anteisopentadecanoyl-CoA => PA(a-13:0/a-15:0) + Coenzyme A; enzyme: 1-Acyl-sn-glycerol-3-phosphate acyltransferase epsilon (AGPAT5)
4. Cytidine triphosphate + PA(a-13:0/a-15:0) => Pyrophosphate + CDP-DG(a-13:0/a-15:0); enzyme: Phosphatidate cytidylyltransferase 2 (CDS2)
5. CDP-DG(a-13:0/a-15:0) + Glycerol 3-phosphate => PGP(a-13:0/a-15:0) + Cytidine monophosphate; enzyme: CDP-diacylglycerol--glycerol-3-phosphate 3-phosphatidyltransferase, mitochondrial (PGS1)

Proteins:
Glycerol-3-phosphate dehydrogenase [NAD(+)], cytoplasmic (GPD1, P21695); 1-Acyl-sn-glycerol-3-phosphate acyltransferase epsilon (AGPAT5, Q9NUQ2); Phosphatidate cytidylyltransferase 2 (CDS2, O95674); CDP-diacylglycerol--glycerol-3-phosphate 3-phosphatidyltransferase, mitochondrial (PGS1, Q32NB8); Phosphatidylglycerophosphatase and protein-tyrosine phosphatase 1 (PTPMT1, Q8WUK0); Cardiolipin synthase (CRLS1, Q9UJA2); Glycerol-3-phosphate acyltransferase

Genes in the diagram:
GPAM

Metabolites:
Anteisopentadecanoyl-CoA; Anteisotridecanoyl-CoA; CDP-DG(a-13:0/a-15:0); CDP-DG(i-14:0/i-18:0); Coenzyme A; Cytidine monophosphate; Cytidine triphosphate; Dihydroxyacetone phosphate; Glycerol 3-phosphate; Hydrogen Ion; LysoPA(a-13:0/0:0); NAD; NADH; PA(a-13:0/a-15:0); PG(16:0/16:0); PGP(a-13:0/a-15:0); Phosphate; Pyrophosphate; Water

References:
PMID 16678169, PMID 21173190, PMID 22409430, PMID 16460752, PMID 24549054, PMID 7772607, PMID 14702039, PMID 17974005